Strepto (27410/group-assignment-2021-Group-69420-lycopene-production-in-S.cerevisiae): Reactions with no subsystem
Organism: an organism or community that the file does not name
22 reactions and 18 genes.

reaction | equation | compartment | EC | gene rule | PMID
ASR2: Arsenate reductase (thioredoxin) | Arsenate + Reduced thioredoxin -> Arsenite + H2O + Oxidized thioredoxin | cytosol | 1.20.4.4 | WP_011031220.1 | -
CYSTAi: Cysteine transaminase irreversible | L-Glutamate + Mercaptopyruvate -> 2-Oxoglutarate + L-Cysteine | cytosol | 2.6.1.3 | WP_011030550.1 | -
CYSLY3: Cysteine lyase (nadph) | L-Cysteine + H+ + NADPH -> L-Alanine + Hydrogen sulfide + NADP+ | cytosol | - | WP_011028020.1 | -
Growth: Biomass reaction | 0.000215957 10-Formyltetrahydrofolate + 0.497466 L-Alanine + 0.000215957 S-Adenosyl-L-methionine + 0.286451 L-Arginine + 0.233442 L-Asparagine + 0.233442 L-Aspartate + 52.4155 ATP + 0.00504062 Calcium + 0.00504062 Chloride + 0.000557809 CoA + 9.68419e-05 Co2+ + 0.129292 CTP + 0.000686609 Cu2+ + 0.0886878 L-Cysteine + 0.0253397 DATP + 0.0261638 DCTP + 0.0261638 DGTP + 0.0253397 DTTP + 0.000215957 FAD + 0.00650293 Fe2+ + 0.00756142 Fe3+ + 0.254849 L-Glutamine + 0.254849 L-Glutamate + 0.59329 Glycine + 0.208303 GTP + 47.0666 H2O + 0.0917461 L-Histidine + 0.281354 L-Isoleucine + 0.189029 Potassium + 0.436303 L-Leucine + 0.332324 L-Lysine + 0.148832 L-Methionine + 0.00840103 Magnesium + 0.000215957 5,10-Methylenetetrahydrofolate + 0.000669178 Mn2+ + 9.68419e-05 Menaquinol 8 + 0.00177318 NAD+ + 0.000432883 NADP+ + 0.179414 L-Phenylalanine + 0.214074 L-Proline + 0.000215957 Pyridoxal 5'-phosphate + 0.000215957 Riboflavin + 0.208977 L-Serine + 0.004201 Sulfate + 0.000215957 5,6,7,8-Tetrahydrofolate + 0.000215957 Thiamine diphosphate + 0.245675 L-Threonine + 0.0550478 L-Tryptophan + 0.133541 L-Tyrosine + 0.0968419 Undecaprenyl-diphospho-N-acetylmuramoyl-(N-acetylglucosamine)-L-ala-D-glu-meso-2,6-diaminopimeloyl-D-ala-D-ala + 0.139553 UTP + 0.409798 L-Valine + 0.000330231 Zinc -> 52.2462 ADP + 52.2462 H+ + 52.242 Phosphate + 0.749462 Diphosphate | cytosol | - | - | -
CYSTS_2: Cystathionine b synthase | L-Homocysteine + L-Serine -> H2O + L Cystathionine | cytosol | - | - | -
CYSTGL_1: Cystathionine g lyase | H2O + L Cystathionine -> 2-Oxobutanoate + L-Cysteine + Ammonium | cytosol | - | WP_011029309.1 | -
ECOAH5_2: 3 hydroxyacyl CoA dehydratase  3 hydroxydodecanoyl CoA | (S)-3-Hydroxydodecanoyl-CoA <-> H2O + Trans Dodec 2 enoyl CoA | cytosol | - | WP_011028003.1 or WP_011029956.1 | -
FLDO: NAD(P)H-flavin oxidoreductase | Reduced FMN + NADP+ -> FMN + H+ + NADPH | cytosol | 1.5.1.39 | WP_003976326.1 | -
HACD1_2: 3 hydroxyacyl CoA dehydrogenase  acetoacetyl CoA | Acetoacetyl-CoA + H+ + NADH <-> NAD+ + S 3 Hydroxybutyryl CoA | cytosol | - | WP_011030215.1 | -
ECOAH1_2: 3 hydroxyacyl CoA dehydratase  3 hydroxybutanoyl CoA | S 3 Hydroxybutyryl CoA <-> Crotonoyl-CoA + H2O | cytosol | - | WP_011028003.1 or WP_011029956.1 | -
KARA1i: Acetohydroxy acid isomeroreductase | (S)-2-Acetolactate + H+ + NADPH -> (R)-2,3-Dihydroxy-3-methylbutanoate + NADP+ | cytosol | 1.1.1.86 | WP_003973482.1 | -
KAT2: 3-ketoacyl-CoA thiolase | 3-Oxohexanoyl-CoA + CoA -> Acetyl-CoA + Butanoyl-CoA | cytosol | 2.3.1.9 | WP_003974447.1 or WP_011027721.1 | -
HMGCOASi: Hydroxymethylglutaryl CoA synthase (ir) | Acetoacetyl-CoA + Acetyl-CoA + H2O -> CoA + H+ + Hydroxymethylglutaryl CoA C27H39N7O20P3S | cytosol | 2.3.3.10 | - | -
KAT3: 3-ketoacyl-CoA thiolase | 3-Oxooctanoyl-CoA + CoA -> Acetyl-CoA + Hexanoyl-CoA (n-C6:0CoA) | cytosol | 2.3.1.9 | WP_003974447.1 or WP_011027721.1 | -
KAT4: 3-ketoacyl-CoA thiolase | 3-Oxodecanoyl-CoA + CoA -> Acetyl-CoA + Octanoyl-CoA (n-C8:0CoA) | cytosol | 2.3.1.9 | WP_003974447.1 or WP_011027721.1 | -
KAT5: 3-ketoacyl-CoA thiolase | 3-Oxododecanoyl-CoA + CoA -> Acetyl-CoA + Decanoyl-CoA (n-C10:0CoA) | cytosol | 2.3.1.9 | WP_003974447.1 or WP_011027721.1 | -
KAT6: 3-ketoacyl-CoA thiolase | 3-Oxotetradecanoyl-CoA + CoA -> Acetyl-CoA + Dodecanoyl-CoA (n-C12:0CoA) | cytosol | 2.3.1.9 | WP_003974447.1 or WP_011027721.1 | -
KAT7: 3-ketoacyl-CoA thiolase | 3-Oxohexadecanoyl-CoA + CoA -> Acetyl-CoA + Tetradecanoyl-CoA (n-C14:0CoA) | cytosol | 2.3.1.9 | WP_003974447.1 or WP_011027721.1 | -
NOX: NADH oxidase | H+ + NADH + O2 -> Hydrogen peroxide + NAD+ | cytosol | 1.6.3.3 | WP_011031373.1 and WP_011031374.1 | -
PGK_1: Phosphoglycerate kinase | 3-Phospho-D-glyceroyl phosphate + ADP <-> 3-Phospho-D-glycerate + ATP | cytosol | - | WP_011028057.1 | -
PGM_1: Phosphoglycerate mutase | 3-Phospho-D-glycerate <-> D-Glycerate 2-phosphate | cytosol | 5.4.2.12 | WP_003973214.1 or WP_011028261.1 or WP_011031205.1 | -
PPGKr | D-Glucose 6-phosphate + H2O -> D-Glucose + Phosphate | cytosol | 3.1.3.9 | WP_003973919.1 | -

Genes: WP_011031220.1, WP_011028020.1, WP_011030550.1, WP_011029309.1, WP_011028003.1, WP_011029956.1, WP_003976326.1, WP_011030215.1, WP_003973482.1, WP_003974447.1, WP_011027721.1, WP_011031373.1, WP_011031374.1, WP_011028057.1, WP_003973214.1, WP_011028261.1, WP_011031205.1, WP_003973919.1